Reactions with no subsystem in an organism or community that the file does not name (part 4 of 4)
Subsystem of bin_066 (David-Lee86/min-com-choc), a genome-scale metabolic model of an organism or community that the file does not name. It holds 681 reactions and 559 genes.

518. RXN-18435
   a 7,8-dihydro-8-oxoguanine in DNA + H2O => 7,8-dihydro-8-oxoguanine + a 5'-phospho-[DNA] + a [DNA]-nucleotide-3'-phosphate + 4-oxo-2-pentenal + 2 H+  (cytosol)
   Genes: bin_066_contig34_8310_9155_+

519. RXN-20557
   an sn-glycero-3-phospho-N-(acyl)ethanolamine + H2O => an N-acylethanolamine + sn-glycerol 3-phosphate + H+  (cytosol)
   Genes: (bin_066_contig24_57927_58583_-) or (bin_066_contig20_72524_73216_-) or (bin_066_contig24_58520_59422_-)

520. RXN-21266
   a purine base lesion in DNA + H2O => a [DNA]-nucleotide-3'-phosphate + a 5'-phospho-[DNA] + 4-oxo-2-pentenal + a modified nucleobase  (cytosol)
   Genes: bin_066_contig34_8310_9155_+

521. Glycerophosphodiester phosphodiesterase (Glycerophosphoglycerol) (RXN-14073)
   glycerophosphoglycerol + H2O => glycerol + sn-glycerol 3-phosphate + H+  (cytosol)
   Genes: (bin_066_contig24_57927_58583_-) or (bin_066_contig20_72524_73216_-) or (bin_066_contig24_58520_59422_-)

522. 2,6-diamino-4-hydroxy-5(N-methyl)formamidopyrimidine-DNA glycosylase (3.2.2.23-RXN)
   a ring-opened 7-methylguanine in DNA + H2O => 2,6-diamino-4-hydroxy-5-(N-methyl)formamidopyrimidine + a 5'-phospho-[DNA] + a [DNA]-nucleotide-3'-phosphate + 4-oxo-2-pentenal + 2 H+  (cytosol)
   Genes: bin_066_contig34_8310_9155_+

523. glycerophosphorylethanolamine phosphodiesterase (RXN-14160)
   sn-glycero-3-phosphoethanolamine + H2O => sn-glycerol 3-phosphate + ethanolamine + H+  (cytosol)
   Genes: (bin_066_contig24_57927_58583_-) or (bin_066_contig20_72524_73216_-) or (bin_066_contig24_58520_59422_-)

524. 10-formyltetrahydrofolate:L-methionyl-tRNA N-formyltransferase (METHIONYL-TRNA-FORMYLTRANSFERASE-RXN)
   an N10-formyltetrahydrofolate + an L-methionyl-[initiator tRNAMet] <=> a tetrahydrofolate + an N-formyl-L-methionyl-[initiator tRNAmet] + H+  (cytosol)
   Genes: bin_066_contig4_17718_18668_+

525. RXN-20556
   sn-glycero-3-phospho-N-(arachidonoyl)ethanolamine + H2O => anandamide + sn-glycerol 3-phosphate + H+  (cytosol)
   Genes: (bin_066_contig24_57927_58583_-) or (bin_066_contig20_72524_73216_-) or (bin_066_contig24_58520_59422_-)

526. rxn13771 (RXN-14692)
   2 NADH + 2 H+ + dioxygen => 2 NAD+ + 2 H2O  (cytosol)
   Genes: bin_066_contig10_52541_53884_+

527. TRANS-RXN-238
   ATP [cytosol] + an (aminoalkyl)phosphonate [extracellular] + H2O [cytosol] => ADP [cytosol] + an (aminoalkyl)phosphonate [cytosol] + phosphate [cytosol] + H+ [cytosol]
   Genes: (bin_066_contig20_70598_70999_-) or (bin_066_contig20_70924_71328_-)

528. phosphonate transport via ABC system (3.6.3.28-RXN)
   ATP [cytosol] + an organophosphonate [extracellular] + H2O [cytosol] => ADP [cytosol] + an organophosphonate [cytosol] + phosphate [cytosol] + H+ [cytosol]
   Genes: (bin_066_contig20_70598_70999_-) or (bin_066_contig20_70924_71328_-)

529. ABC-23-RXN.cp (ABC-23-RXN)
   ATP [cytosol] + H2O [cytosol] + an alkylphosphonate [extracellular] => ADP [cytosol] + phosphate [cytosol] + an alkylphosphonate [cytosol] + H+ [cytosol]
   Genes: (bin_066_contig20_70598_70999_-) or (bin_066_contig20_70924_71328_-)

530. RXN-14249
   L-threonine + NAD+ => aminoacetone + CO2 + NADH  (cytosol)
   Genes: bin_066_contig20_113287_114390_+

531. L-Threonine:NAD+ oxidoreductase (THREODEHYD-RXN)
   L-threonine + NAD+ => L-2-amino-3-oxobutanoate + NADH + H+  (cytosol)
   Genes: bin_066_contig20_113287_114390_+

532. L-2-amino-3-oxobutanoate decarboxylation (spontaneous) (THREOSPON-RXN)
   L-2-amino-3-oxobutanoate + H+ => aminoacetone + CO2  (cytosol)

533. RXN-12648 (RXN-15447)
   a plastoquinone [cytosol] + 2 e- [cytosol] + 2 H+ [extracellular] => a plastoquinol [cytosol]

534. oligosaccharide glycerophosphotransferase (PGLYCEROLTRANSI-RXN)
   a phosphatidylglycerol + an osmoregulated periplasmic glucan <=> an osmoregulated periplasmic glucan with phosphoglycerol substituent + a 1,2-diacyl-sn-glycerol + H+  (cytosol)
   Genes: (bin_066_contig18_274514_276646_+) or (bin_066_contig18_178123_180258_-)

535. 1,2-diacylglycerol kinase (ambiguous) (DIACYLGLYKIN-RXN)
   ATP + a 1,2-diacyl-sn-glycerol => H+ + a phosphatidate + ADP  (cytosol)
   Genes: bin_066_contig18_24237_25253_-

536. RXN-14451
   caldariellaquinone + 2 H+ + 2 e- => caldariellaquinol  (cytosol)

537. 4-Hydroxybutanoate:NAD+ oxidoreductase (4-HYDROXYBUTYRATE-DEHYDROGENASE-RXN)
   succinate semialdehyde + NADH + H+ => 4-hydroxybutanoate + NAD+  (cytosol)
   Genes: bin_066_contig20_65881_67020_-

538. L-ascorbate transport via PEP:Pyr PTS (RXN0-2461)
   an [HPr protein]-Nπ-phospho-L-histidine [cytosol] + L-ascorbate [extracellular] => L-ascorbate 6-phosphate [cytosol] + an [HPr]-L-histidine [cytosol]
   Genes: (bin_066_contig20_107933_108376_-) or (bin_066_contig20_107620_107916_-)

539. RXN0-5244-yeast
   ubiquinone-6 + 2 H+ + 2 e- => ubiquinol-6  (cytosol)

540. RXN-21404
   menaquinone-9 + 2 H+ + 2 e- => menaquinol-9  (cytosol)

541. aconitate hydratase, putative / citrate hydro-lyase/aconitase, putative (RXN-14047)
   citrate <=> D-threo-isocitrate  (cytosol)
   Genes: (bin_066_contig3_75488_76957_+) or (bin_066_contig3_77888_78127_+) or (bin_066_contig3_77328_77822_+)

542. isocitrate dehydrogenase (NADP+) (RXN-9951)
   D-threo-isocitrate + NADP+ <=> oxalosuccinate + NADPH + H+  (cytosol)

543. Maltodextrin glucosidase (maltotriose) (RXN0-5183)
   maltotriose + H2O => maltose + D-glucopyranose  (cytosol)
   Genes: (bin_066_contig6_11089_11808_+) or (bin_066_contig20_571456_572034_+) or (bin_066_contig33_76179_76424_-) or (bin_066_contig6_12284_12778_+) or (bin_066_contig6_11847_12215_+) or (bin_066_contig33_74664_74900_-) or (bin_066_contig33_75675_75860_-) or (bin_066_contig20_572405_572686_+) or (bin_066_contig20_572172_572399_+)

544. alpha-D-Glucoside glucohydrolase (RXN-15910)
   maltose + H2O => 2 D-glucopyranose  (cytosol)
   Genes: (bin_066_contig6_11089_11808_+) or (bin_066_contig20_571456_572034_+) or (bin_066_contig33_76179_76424_-) or (bin_066_contig6_12284_12778_+) or (bin_066_contig6_11847_12215_+) or (bin_066_contig33_74664_74900_-) or (bin_066_contig33_75675_75860_-) or (bin_066_contig20_572405_572686_+) or (bin_066_contig20_572172_572399_+)

545. Pyr5N (3.2.2.10-RXN)
   a pyrimidine ribonucleotide + H2O => D-ribose 5-phosphate + a pyrimidine base  (cytosol)
   Genes: (bin_066_contig18_17489_18067_+) or (bin_066_contig20_396105_396548_-)

546. RXN-14283
   maltoheptaose + H2O => maltohexaose + D-glucopyranose  (cytosol)
   Genes: (bin_066_contig6_11089_11808_+) or (bin_066_contig20_571456_572034_+) or (bin_066_contig33_76179_76424_-) or (bin_066_contig6_12284_12778_+) or (bin_066_contig6_11847_12215_+) or (bin_066_contig33_74664_74900_-) or (bin_066_contig33_75675_75860_-) or (bin_066_contig20_572405_572686_+) or (bin_066_contig20_572172_572399_+)

547. Maltodextrin glucosidase (maltohexaose) (RXN-14282)
   maltohexaose + H2O => maltopentaose + D-glucopyranose  (cytosol)
   Genes: (bin_066_contig6_11089_11808_+) or (bin_066_contig20_571456_572034_+) or (bin_066_contig33_76179_76424_-) or (bin_066_contig6_12284_12778_+) or (bin_066_contig6_11847_12215_+) or (bin_066_contig33_74664_74900_-) or (bin_066_contig33_75675_75860_-) or (bin_066_contig20_572405_572686_+) or (bin_066_contig20_572172_572399_+)

548. Maltodextrin glucosidase (maltopentaose) (RXN-14281)
   maltopentaose + H2O => maltotetraose + D-glucopyranose  (cytosol)
   Genes: (bin_066_contig6_11089_11808_+) or (bin_066_contig20_571456_572034_+) or (bin_066_contig33_76179_76424_-) or (bin_066_contig6_12284_12778_+) or (bin_066_contig6_11847_12215_+) or (bin_066_contig33_74664_74900_-) or (bin_066_contig33_75675_75860_-) or (bin_066_contig20_572405_572686_+) or (bin_066_contig20_572172_572399_+)

549. 2-methylisocitrate dehydratase (4.2.1.99-RXN)
   (2R,3S)-2-methylisocitrate <=> cis-2-methylaconitate + H2O  (cytosol)
   Genes: (bin_066_contig3_75488_76957_+) or (bin_066_contig3_77888_78127_+) or (bin_066_contig3_77328_77822_+)

550. 3.4.11.2-RXN
   a peptide with an N-terminal L-alanine + H2O => L-alanine + a peptide  (cytosol)
   Genes: bin_066_contig18_169961_172495_-

551. RXN-13671
   isobutanal + CoA + NAD+ <=> isobutanoyl-CoA + NADH + H+  (cytosol)
   Genes: bin_066_contig33_42622_45231_-

552. ATP:D-ribulose 5-phosphotransferase (RIBULOKIN-RXN)
   ATP + ribulose <=> ADP + L(or D)-ribulose 5-phosphate + H+  (cytosol)
   Genes: bin_066_contig33_40454_41947_-

553. glycerate kinase (GKI-RXN)
   D-glycerate + ATP <=> H+ + 2-phospho-D-glycerate + ADP  (cytosol)
   Genes: bin_066_contig33_38390_39532_+

554. RXN-15510
   a [protein]-Nπ-phospho-L-histidine + 2-phospho-D-glycerate <=> a [protein]-L-histidine + 2,3-diphospho-D-glycerate  (cytosol)

555. RXN-15509
   a [protein]-L-histidine + 2,3-diphospho-D-glycerate <=> a [protein]-Nπ-phospho-L-histidine + 2/3-phospho-D-glycerate  (cytosol)

556. RXN-15512
   a [protein]-Nπ-phospho-L-histidine + 2/3-phospho-D-glycerate <=> a [protein]-L-histidine + 2,3-diphospho-D-glycerate  (cytosol)

557. RXN-15511
   a [protein]-L-histidine + 2,3-diphospho-D-glycerate <=> a [protein]-Nπ-phospho-L-histidine + 3-phospho-D-glycerate  (cytosol)

558. 2.7.13.3-RXN
   a [protein]-L-histidine + ATP => a [protein]-N-phospho-L-histidine + ADP + H+  (cytosol)
   Genes: (bin_066_contig34_22769_24262_+) or (bin_066_contig20_454828_455115_-) or (bin_066_contig31_75397_76650_-) or (bin_066_contig20_493924_495675_-) or (bin_066_contig20_181613_184696_+)

559. D-aminoacyl-tRNA deacylase (RXN-19726)
   a glycyl-[tRNAAla] + H2O => glycine + a tRNAAla + H+  (cytosol)
   Genes: bin_066_contig15_3281_3568_-

560. RXN-22897
   β-D-glucosyl-(1↔1')-N-hexadecanoylsphinganine + H2O => N-(hexadecanoyl)-sphinganine + Galactose  (cytosol)
   Genes: bin_066_contig20_566689_568221_-

561. D-aminoacyl-tRNA deacylase (RXN-15041)
   a D-aminoacyl-[tRNA] + H2O => a D-amino acid + an uncharged tRNA + H+  (cytosol)
   Genes: bin_066_contig15_3281_3568_-

562. D-aminoacyl-tRNA deacylase (RXN-19727)
   a D-tyrosyl-[tRNATyr] + H2O => D-tyrosine + a tRNATyr + H+  (cytosol)
   Genes: bin_066_contig15_3281_3568_-

563. D-aminoacyl-tRNA deacylase (RXN-19728)
   a D-aspartyl-[tRNAasp] + H2O => D-aspartate + tRNAasp + H+  (cytosol)
   Genes: bin_066_contig15_3281_3568_-

564. D-aminoacyl-tRNA deacylase (RXN-19729)
   a D-tryptophanyl-[tRNATrp] + H2O => D-tryptophan + a tRNATrp + H+  (cytosol)
   Genes: bin_066_contig15_3281_3568_-

565. RXN-15150
   an [HPr protein]-Nπ-phospho-L-histidine [cytosol] + keto-D-fructose [extracellular] => keto-D-fructose 1-phosphate [cytosol] + an [HPr]-L-histidine [cytosol]
   Genes: (bin_066_contig16_41611_41889_+) or (bin_066_contig16_41137_41598_+)

566. D-Glucosyl-N-acylsphingosine glucohydrolase (GLUCOSYLCERAMIDASE-RXN)
   a β-D-glucosyl-N-acylsphingosine + H2O => a sphingosine ceramide + D-glucopyranose  (cytosol)
   Genes: bin_066_contig20_566689_568221_-

567. RXN-22738
   α-D-galactopyranose <=> D-Tagatose  (cytosol)
   Genes: bin_066_contig33_30803_32230_-

568. RXN-22895
   β-D-glucosyl-N-hexadecanoylsphingosine + H2O => N-hexadecanoylsphingosine + D-glucopyranose  (cytosol)
   Genes: bin_066_contig20_566689_568221_-

569. Peptidylproline cis-trans-isomerase (PEPTIDYLPROLYL-ISOMERASE-RXN)
   a [protein]-L-proline (ω = 180) <=> a [protein]-L-proline (ω = 0)  (cytosol)
   Genes: bin_066_contig18_161946_162530_-

570. RXN-20673
   3-deoxy-D-arabino-heptulosonate 7-phosphate => 3-deoxy-D-arabino-heptulopyranuronate 7-phosphate  (cytosol)

571. RXN-20674
   3-deoxy-D-arabino-heptulopyranuronate 7-phosphate => 3-dehydroquinate + phosphate  (cytosol)

572. RXN-22711
   chorismate + ammonia + H+ => (2S)-2-amino-4-deoxy-chorismate + H2O  (cytosol)

573. RXN-22729
   (2S)-2-amino-4-deoxy-chorismate => anthranilate + pyruvate + H+  (cytosol)

574. xyloglucan XXLG oligosaccharide β-galactosidase (RXN-12398)
   XXLG xyloglucan oligosaccharide + H2O => XXXG xyloglucan oligosaccharide + Galactose  (cytosol)
   Genes: (bin_066_contig18_152500_154425_-) or (bin_066_contig18_151542_152231_-) or (bin_066_contig20_272329_273315_-)

575. adenylate cyclase (ADENYLATECYC-RXN)
   ATP => cyclic-AMP + diphosphate  (cytosol)
   Genes: (bin_066_contig3_55499_55726_+) or (bin_066_contig3_55735_56718_+)

576. rxn11040 (RXN-3341)
   D-gluconate 6-phosphate + NAD+ <=> D-ribulose 5-phosphate + CO2 + NADH  (cytosol)
   Genes: (bin_066_contig20_557569_558999_-) or (bin_066_contig33_56968_57876_-)

577. 3.2.1.23-RXN
   a β-D-galactoside + H2O => a non galactosylated galactose acceptor + Galactose  (cytosol)
   Genes: (bin_066_contig18_152500_154425_-) or (bin_066_contig18_151542_152231_-) or (bin_066_contig20_272329_273315_-)

578. Oxalyl-CoA carboxy-lyase (OXALYL-COA-DECARBOXYLASE-RXN)
   H+ + oxalyl-CoA => CO2 + formyl-CoA  (cytosol)
   Genes: (bin_066_contig33_13977_14543_-) or (bin_066_contig33_12973_13896_-)

579. L-Histidine-ABC transport (ABC-14-RXN)
   ATP [cytosol] + L-histidine [extracellular] + H2O [cytosol] => ADP [cytosol] + phosphate [cytosol] + L-histidine [cytosol] + H+ [cytosol]
   Genes: (bin_066_contig20_10563_11279_-) or (bin_066_contig24_37237_37887_-) or (bin_066_contig3_48164_49141_+) or (bin_066_contig10_36864_37616_+)

580. RXN-19765
   p-nitrophenyl-β-D-galactoside + H2O => 4-nitrophenol + Galactose + H+  (cytosol)
   Genes: (bin_066_contig18_152500_154425_-) or (bin_066_contig18_151542_152231_-) or (bin_066_contig20_272329_273315_-)

581. L-Histidinol:NAD+ oxidoreductase (RXN-8001)
   histidinol + 2 NAD+ + H2O => L-histidine + 2 NADH + 3 H+  (cytosol)
   Genes: bin_066_contig20_501369_502649_+

582. S-adenosyl-L-methionine:tRNA1Val (adenine37-N6)-methyltransferase (RXN-12480)
   S-adenosyl-L-methionine + adenine37 in tRNA1val => S-adenosyl-L-homocysteine + an N6-methyladenine37 in tRNA1val + H+  (cytosol)
   Genes: bin_066_contig15_37851_38669_-

583. L-Lysine-ABC transport (ABC-3-RXN)
   ATP [cytosol] + L-lysine [extracellular] + H2O [cytosol] => ADP [cytosol] + phosphate [cytosol] + L-lysine [cytosol] + H+ [cytosol]
   Genes: (bin_066_contig20_10563_11279_-) or (bin_066_contig24_37237_37887_-) or (bin_066_contig3_48164_49141_+) or (bin_066_contig10_36864_37616_+)

584. L-threonine ammonia-lyase (THREDEHYD-RXN)
   L-threonine => 2-oxobutanoate + ammonium  (cytosol)
   Genes: bin_066_contig33_10254_11213_-

585. L-Glutamate-ABC transport (3.6.3.21-RXN)
   H2O [cytosol] + a polar amino acid [extracellular] + ATP [cytosol] => phosphate [cytosol] + a polar amino acid [cytosol] + ADP [cytosol]
   Genes: (bin_066_contig20_10563_11279_-) or (bin_066_contig24_37237_37887_-) or (bin_066_contig3_48164_49141_+) or (bin_066_contig10_36864_37616_+)

586. ATP:sedoheptulose 7-phosphate (RXN-19915)
   ATP + D-sedoheptulose => ADP + D-sedoheptulose 1-phosphate + H+  (cytosol)
   Genes: bin_066_contig32_6132_7004_-

587. xyloglucan XLXG oligosaccharide β-galactosidase (RXN-12399)
   XLXG xyloglucan oligosaccharide + H2O => XXXG xyloglucan oligosaccharide + Galactose  (cytosol)
   Genes: (bin_066_contig18_152500_154425_-) or (bin_066_contig18_151542_152231_-) or (bin_066_contig20_272329_273315_-)

588. L-Glutamate-ABC transport (ABC-13-RXN)
   ATP [cytosol] + L-glutamate [extracellular] + H2O [cytosol] => ADP [cytosol] + phosphate [cytosol] + L-glutamate [cytosol] + H+ [cytosol]
   Genes: (bin_066_contig20_10563_11279_-) or (bin_066_contig24_37237_37887_-) or (bin_066_contig3_48164_49141_+) or (bin_066_contig10_36864_37616_+)

589. L-Glutamine-ABC transport (ABC-12-RXN)
   ATP [cytosol] + L-glutamine [extracellular] + H2O [cytosol] => ADP [cytosol] + phosphate [cytosol] + L-glutamine [cytosol] + H+ [cytosol]
   Genes: (bin_066_contig20_10563_11279_-) or (bin_066_contig24_37237_37887_-) or (bin_066_contig3_48164_49141_+) or (bin_066_contig10_36864_37616_+)

590. 6.3.5.7-RXN
   L-glutamine + an L-glutamyl-[tRNAGln] + ATP + H2O => L-glutamate + an L-glutaminyl-[tRNAGln] + phosphate + ADP + H+  (cytosol)
   Genes: (bin_066_contig18_26701_28170_-) or (bin_066_contig18_28170_28481_-) or (bin_066_contig18_25274_26701_-)

591. Asn-tRNAAsn:L-glutamine amido-ligase (ADP-forming) (6.3.5.6-RXN)
   L-glutamine + an L-aspartyl-[tRNAAsn] + ATP + H2O => L-glutamate + an L-asparaginyl-[tRNAAsn] + phosphate + ADP + H+  (cytosol)
   Genes: (bin_066_contig18_26701_28170_-) or (bin_066_contig18_28170_28481_-) or (bin_066_contig18_25274_26701_-)

592. L-asparaginyl-tRNAasn hydrolase (RXN-12460)
   an L-asparaginyl-[tRNAAsn] + H2O => L-asparagine + tRNAAsn + H+  (cytosol)
   Genes: bin_066_contig19_14596_15156_-

593. L-Arginine-ABC transport (ABC-4-RXN)
   ATP [cytosol] + L-arginine [extracellular] + H2O [cytosol] => ADP [cytosol] + phosphate [cytosol] + L-arginine [cytosol] + H+ [cytosol]
   Genes: (bin_066_contig20_10563_11279_-) or (bin_066_contig24_37237_37887_-) or (bin_066_contig3_48164_49141_+) or (bin_066_contig10_36864_37616_+)

594. RXN-19545
   S-(6-hydroxy-4-methylhexan-4-yl)-L-cysteine => 2-aminoprop-2-enoate + 3-methyl-3-sulfanylhexan-1-ol  (cytosol)

595. 2-Aminoacrylate aminohydrolase (RXN-8899)
   2-aminoprop-2-enoate + H2O => pyruvate + ammonium  (cytosol)

596. RXN-15582
   an L-cysteine-S-conjugate <=> a thiol + 2-aminoprop-2-enoate  (cytosol)

597. GTP 7,8-8,9-dihydrolase (pyrophosphate-forming) (GTP-CYCLOHYDRO-II-RXN)
   4 H2O + GTP => 3 H+ + 2 phosphate + 2,5-diamino-6-(5-phospho-D-ribosylamino)pyrimidin-4(3H)-one + formate  (cytosol)
   Genes: (bin_066_contig32_48298_48765_-) or (bin_066_contig32_48090_48263_-)

598. RXN-22497
   2-amino-2'-deoxy-N6-[(2S)-succino]adenylate => dZMP + fumarate  (cytosol)
   Genes: (bin_066_contig20_21874_23235_-) or (bin_066_contig20_45426_46718_-)

599. RXN-22498
   ATP + dZMP => ADP + dZDP  (cytosol)
   Genes: (bin_066_contig4_13135_13755_+) or (bin_066_contig18_214825_215376_-)

600. 23S rRNA pseudouridine1911/1915/1917 synthase (RXN-11837)
   a 23S rRNA uridine1911/1915/1917 => a pseudouridine1911/1915/1917 in 23S rRNA  (cytosol)
   Genes: (bin_066_contig18_266230_267138_-) or (bin_066_contig18_149357_149983_-)

601. RXN-19547
   felinine + H2O => 3-methyl-3-sulfanylbutan-1-ol + pyruvate + ammonium  (cytosol)
   Genes: (bin_066_contig20_14031_15215_-) or (bin_066_contig19_49582_50094_-) or (bin_066_contig19_49310_49576_-) or (bin_066_contig19_49035_49313_-) or (bin_066_contig20_409813_410967_-)

602. RXN-19546
   felinine => 3-methyl-3-sulfanylbutan-1-ol + 2-aminoprop-2-enoate  (cytosol)

603. 16S rRNA (guanine966-N2)-methyltransferase (RXN0-6515)
   S-adenosyl-L-methionine + a guanine966 in 16S rRNA => S-adenosyl-L-homocysteine + an N2-methylguanine966 in 16S rRNA + H+  (cytosol)
   Genes: bin_066_contig10_19834_20397_+

604. 1D-chiro-inositol:NAD+ oxidoreductase (RXN-14148)
   1D-chiro-inositol + NAD+ <=> 1-keto-D-chiro-inositol + NADH + H+  (cytosol)
   Genes: (bin_066_contig32_27296_27742_+) or (bin_066_contig32_26776_27231_+)

605. RXN-19583
   S-fenclorimyl-L-cysteine + H2O => 6-chloro-2-phenyl-4-sulfanylpyrimidine + pyruvate + ammonium  (cytosol)
   Genes: (bin_066_contig20_14031_15215_-) or (bin_066_contig19_49582_50094_-) or (bin_066_contig19_49310_49576_-) or (bin_066_contig19_49035_49313_-) or (bin_066_contig20_409813_410967_-)

606. RXN-19584
   S-fenclorimyl-L-cysteine => 2-aminoprop-2-enoate + 6-chloro-2-phenyl-4-sulfanylpyrimidine  (cytosol)

607. 8-OH-5dFl:NADPH oxidoreductase (RXN-12450)
   a reduced factor 420 + NADP+ <=> an oxidized factor 420 + NADPH + H+  (cytosol)
   Genes: (bin_066_contig18_106112_106318_-) or (bin_066_contig18_105745_106026_-)

608. Quercitrin 3-L-rhamnohydrolase (QUERCITRINASE-RXN)
   H2O + quercitrin => quercetin + β-L-rhamnopyranose  (cytosol)
   Genes: (bin_066_contig20_56756_57163_-) or (bin_066_contig20_57240_58079_-) or (bin_066_contig20_55317_56759_-)

609. L-Ornithine-ABC transport (ABC-37-RXN)
   ATP [cytosol] + L-ornithine [extracellular] + H2O [cytosol] => ADP [cytosol] + phosphate [cytosol] + L-ornithine [cytosol] + H+ [cytosol]
   Genes: (bin_066_contig20_10563_11279_-) or (bin_066_contig24_37237_37887_-) or (bin_066_contig3_48164_49141_+) or (bin_066_contig10_36864_37616_+)

610. RXN-19554
   S-(5-hydroxypentan-3-yl)-L-cysteine + H2O => 3-sulfanylpentan-1-ol + pyruvate + ammonium  (cytosol)
   Genes: (bin_066_contig20_14031_15215_-) or (bin_066_contig19_49582_50094_-) or (bin_066_contig19_49310_49576_-) or (bin_066_contig19_49035_49313_-) or (bin_066_contig20_409813_410967_-)

611. RXN-19553
   S-(5-hydroxypentan-3-yl)-L-cysteine => 2-aminoprop-2-enoate + 3-sulfanylpentan-1-ol  (cytosol)

612. (R)-10-Hydroxystearate 10-hydro-lyase (OLEATE-HYDRATASE-RXN)
   (R)-10-Hydroxystearate => oleate + H2O  (cytosol)
   Genes: bin_066_contig17_8769_10463_-

613. S-alkyl-L-cysteinase (S-ALKYLCYSTEINE-LYASE-RXN)
   an S-alkyl-L-cysteine + H2O => an alkyl-thiol + pyruvate + ammonium  (cytosol)
   Genes: (bin_066_contig20_14031_15215_-) or (bin_066_contig19_49582_50094_-) or (bin_066_contig19_49310_49576_-) or (bin_066_contig19_49035_49313_-) or (bin_066_contig20_409813_410967_-)

614. RXN-15577
   an S-alkyl-L-cysteine => an alkyl-thiol + 2-aminoprop-2-enoate  (cytosol)

615. alpha-L-rhamnosidase (3.2.1.40-RXN)
   an α L-rhamnoside + H2O => β-L-rhamnopyranose + a non rhamnosylated rhamnosyl acceptor  (cytosol)
   Genes: (bin_066_contig20_56756_57163_-) or (bin_066_contig20_57240_58079_-) or (bin_066_contig20_55317_56759_-)

616. RXN-19560
   S-benzyl-L-cysteine + H2O => benzyl thiol + pyruvate + ammonium  (cytosol)
   Genes: (bin_066_contig20_14031_15215_-) or (bin_066_contig19_49582_50094_-) or (bin_066_contig19_49310_49576_-) or (bin_066_contig19_49035_49313_-) or (bin_066_contig20_409813_410967_-)

617. RXN-19559
   S-benzyl-L-cysteine => 2-aminoprop-2-enoate + benzyl thiol  (cytosol)

618. RXN-19550
   S-(1-hydroxyhexan-3-yl)-L-cysteine + H2O => 3-sulfanylhexan-1-ol + pyruvate + ammonium  (cytosol)
   Genes: (bin_066_contig20_14031_15215_-) or (bin_066_contig19_49582_50094_-) or (bin_066_contig19_49310_49576_-) or (bin_066_contig19_49035_49313_-) or (bin_066_contig20_409813_410967_-)

619. LCARNCOALIG-RXN
   CoA + L-carnitine + ATP => (R)-carnitinyl-CoA + AMP + diphosphate  (cytosol)
   Genes: bin_066_contig17_2540_4075_+

620. RXN-19548
   S-(1-hydroxyhexan-3-yl)-L-cysteine => 2-aminoprop-2-enoate + 3-sulfanylhexan-1-ol  (cytosol)

621. RXN-22602
   linarin + H2O => tilianin + β-L-rhamnopyranose  (cytosol)
   Genes: (bin_066_contig20_56756_57163_-) or (bin_066_contig20_57240_58079_-) or (bin_066_contig20_55317_56759_-)

622. RXN-19556
   S-(4-hydroxy-2-methylpentan-2-yl)-L-cysteine + H2O => 4-methyl-4-sulfanylpentan-2-ol + pyruvate + ammonium  (cytosol)
   Genes: (bin_066_contig20_14031_15215_-) or (bin_066_contig19_49582_50094_-) or (bin_066_contig19_49310_49576_-) or (bin_066_contig19_49035_49313_-) or (bin_066_contig20_409813_410967_-)

623. RXN-19555
   S-(4-hydroxy-2-methylpentan-2-yl)-L-cysteine => 2-aminoprop-2-enoate + 4-methyl-4-sulfanylpentan-2-ol  (cytosol)

624. L-cysteine-S-conjugate thiol-lyase (deaminating) (RXN-6763)
   an L-cysteine-S-conjugate + H2O => a thiol + pyruvate + ammonium  (cytosol)
   Genes: (bin_066_contig20_14031_15215_-) or (bin_066_contig19_49582_50094_-) or (bin_066_contig19_49310_49576_-) or (bin_066_contig19_49035_49313_-) or (bin_066_contig20_409813_410967_-)

625. Beta-cystathionase (CYSTATHIONINE-BETA-LYASE-RXN)
   L-cystathionine + H2O => L-homocysteine + pyruvate + ammonium  (cytosol)
   Genes: (bin_066_contig20_14031_15215_-) or (bin_066_contig19_49582_50094_-) or (bin_066_contig19_49310_49576_-) or (bin_066_contig19_49035_49313_-) or (bin_066_contig20_409813_410967_-)

626. L-Homocysteine hydrogen-sulfide-lyase (deaminating) (HOMOCYSTEINE-DESULFHYDRASE-RXN)
   H2O + L-homocysteine => hydrogen sulfide + 2-oxobutanoate + ammonium  (cytosol)
   Genes: (bin_066_contig19_49310_49576_-) or (bin_066_contig20_14031_15215_-) or (bin_066_contig19_49582_50094_-) or (bin_066_contig19_49035_49313_-)

627. S-Adenosyl-L-methionine:L-homocysteine S-methyltransferase (HOMOCYSTEINE-S-METHYLTRANSFERASE-RXN)
   S-adenosyl-L-methionine + L-homocysteine => L-methionine + S-adenosyl-L-homocysteine + H+  (cytosol)
   Genes: bin_066_contig20_359905_360810_+

628. L-homocysteine hydrogen-sulfide-lyase (RXN-15148)
   L-homocysteine => hydrogen sulfide + (2Z)-2-aminobut-2-enoate + H+  (cytosol)

629. Homocysteine Methyltransferase (MMUM-RXN)
   S-methyl-L-methionine + L-homocysteine => H+ + 2 L-methionine  (cytosol)
   Genes: bin_066_contig20_359905_360810_+

630. RXN-21538
   methylcob(III)alamin-[methionine synthase] + L-homocysteine => cob(I)alamin-[methionine synthase] + L-methionine + H+  (cytosol)

631. RXN-21539
   a 5-methyltetrahydrofolate + cob(I)alamin-[methionine synthase] + H+ => a tetrahydrofolate + methylcob(III)alamin-[methionine synthase]  (cytosol)

632. 16S rRNA (adenine1518-N6/adenine1519-N6)-dimethyltransferase (RXN-11633)
   4 S-adenosyl-L-methionine + adenine1518/adenine1519 in 16S rRNA => N6-dimethyladenine1518/N6-dimethyladenine1519in 16S rRNA + 4 S-adenosyl-L-homocysteine + 4 H+  (cytosol)
   Genes: bin_066_contig17_23627_24520_+

633. RXN-19562
   S-ethyl-L-cysteine + H2O => ethanethiol + pyruvate + ammonium  (cytosol)
   Genes: (bin_066_contig20_14031_15215_-) or (bin_066_contig19_49582_50094_-) or (bin_066_contig19_49310_49576_-) or (bin_066_contig19_49035_49313_-) or (bin_066_contig20_409813_410967_-)

634. RXN-19561
   S-ethyl-L-cysteine => 2-aminoprop-2-enoate + ethanethiol  (cytosol)

635. RXN-15137
   L-selenocystathionine => 2-aminoprop-2-enoate + seleno-L-homocysteine  (cytosol)

636. RXN-12730
   seleno-L-homocysteine + 5-methyltetrahydropteroyl tri-L-glutamate => L-selenomethionine + tetrahydropteroyl tri-L-glutamate  (cytosol)
   Genes: bin_066_contig20_386816_389086_+

637. Selenocystathionine L-homocysteine-lyase (deaminating) (RXN-12729)
   L-selenocystathionine + H2O => seleno-L-homocysteine + pyruvate + ammonium  (cytosol)
   Genes: (bin_066_contig20_14031_15215_-) or (bin_066_contig19_49582_50094_-) or (bin_066_contig19_49310_49576_-) or (bin_066_contig19_49035_49313_-) or (bin_066_contig20_409813_410967_-)

638. RXN-19552
   S-(4-hydroxy-3-methylbutan-2-yl)-L-cysteine + H2O => 2-methyl-3-sulfanylbutan-1-ol + pyruvate + ammonium  (cytosol)
   Genes: (bin_066_contig20_14031_15215_-) or (bin_066_contig19_49582_50094_-) or (bin_066_contig19_49310_49576_-) or (bin_066_contig19_49035_49313_-) or (bin_066_contig20_409813_410967_-)

639. RXN-19551
   S-(4-hydroxy-3-methylbutan-2-yl)-L-cysteine => 2-aminoprop-2-enoate + 2-methyl-3-sulfanylbutan-1-ol  (cytosol)

640. E. coli exonuclease V (RXN0-2605)
   a double stranded DNA + H2O => a 5'-phosphooligonucleotide  (cytosol)
   Genes: bin_066_contig14_6774_9140_-

641. RXN-16938
   peptidoglycan dimer with pentapeptide stems (meso-diaminopimelate containing) + H2O => peptidoglycan dimer with a single pentapeptide stem (meso-diaminopimelate containing) + L-alanyl-γ-D-glutamyl-meso-2,6-diaminopimeloyl-D-alanyl-D-alanine  (cytosol)
   Genes: (bin_066_contig15_1002_1196_+) or (bin_066_contig30_64442_64936_-) or (bin_066_contig8_23317_24108_-) or (bin_066_contig30_63982_64218_-)

642. RXN-18212
   L-djenkolate + H2O => S-(sulfanylmethyl)-L-cysteine + pyruvate + ammonium  (cytosol)
   Genes: (bin_066_contig20_14031_15215_-) or (bin_066_contig19_49582_50094_-) or (bin_066_contig19_49310_49576_-) or (bin_066_contig19_49035_49313_-) or (bin_066_contig20_409813_410967_-)

643. RXN-12354
   (2Z,4E)-2-hydroxyhexa-2,4-dienedioate => 4-oxalocrotonate  (cytosol)

644. RXN-19582
   L-djenkolate => S-(sulfanylmethyl)-L-cysteine + 2-aminoprop-2-enoate  (cytosol)

645. RXN-14574
   dioscin + 2 H2O => 2 L-Rhamnose + 3-O-β-D-glucosyl-diosgenin  (cytosol)
   Genes: (bin_066_contig20_56756_57163_-) or (bin_066_contig20_57240_58079_-) or (bin_066_contig20_55317_56759_-)

646. L-rhamnose pyranase (RXN-12149)
   L-Rhamnose <=> L-rhamnofuranose  (cytosol)

647. RXN-19558
   S-(4-oxo-2-methylpentan-2-yl)-L-cysteine + H2O => 4-methyl-4-sulfanylpentan-2-one + pyruvate + ammonium  (cytosol)
   Genes: (bin_066_contig20_14031_15215_-) or (bin_066_contig19_49582_50094_-) or (bin_066_contig19_49310_49576_-) or (bin_066_contig19_49035_49313_-) or (bin_066_contig20_409813_410967_-)

648. RXN-19557
   S-(4-oxo-2-methylpentan-2-yl)-L-cysteine => 2-aminoprop-2-enoate + 4-methyl-4-sulfanylpentan-2-one  (cytosol)

649. rutin rhamnosidase (RXN-13788)
   rutin + H2O => quercetin-3-O-β-D-glucoside + β-L-rhamnopyranose  (cytosol)
   Genes: (bin_066_contig20_56756_57163_-) or (bin_066_contig20_57240_58079_-) or (bin_066_contig20_55317_56759_-)

650. ADPribose ribophosphohydrolase (RXN0-1441)
   ADP-D-ribose + H2O => AMP + D-ribofuranose 5-phosphate + 2 H+  (cytosol)
   Genes: (bin_066_contig21_107566_108102_+) or (bin_066_contig14_14532_15095_-)

651. ampicillinase (BETA-LACTAMASE-RXN)
   a β-lactam + H2O => a substituted β-amino acid + H+  (cytosol)
   Genes: (bin_066_contig31_119636_120541_-) or (bin_066_contig11_47755_48729_+)

652. propane-1,3-diol:NAD+ 1-oxidoreductase (13-PROPANEDIOL-DEHYDROGENASE-RXN)
   NAD+ + 1,3-propanediol <=> H+ + NADH + 3-hydroxypropanal  (cytosol)
   Genes: bin_066_contig20_542840_544006_-

653. RXN-20079
   3-hydroxypropanal + H2O => 3-hydroxypropanal hydrate  (cytosol)

654. RXN-20077
   2 3-hydroxypropanal => 3-hydroxypropanal dimer  (cytosol)

655. RXN-15157
   an [HPr protein]-Nπ-phospho-L-histidine [cytosol] + β-D-fructopyranose [extracellular] => β-D-fructopyranose 1-phosphate [cytosol] + an [HPr]-L-histidine [cytosol]
   Genes: (bin_066_contig16_41611_41889_+) or (bin_066_contig16_41137_41598_+)

656. nucleoside monophosphate kinase (RXN-14074)
   GTP + AMP <=> GDP + ADP  (cytosol)
   Genes: (bin_066_contig4_13135_13755_+) or (bin_066_contig18_69988_70647_-) or (bin_066_contig11_75095_75733_+)

657. RXN-11028
   UDP-N-acetyl-α-D-muramoyl-L-alanyl-γ-D-glutamyl-meso-2,6-diaminopimeloyl-D-alanyl-D-alanine + trans,octacis-decaprenyl phosphate => Mur2Ac(oyl-L-Ala-γ-D-Glu-DAP-D-Ala-D-Ala)-PP-Dec + UMP  (cytosol)
   Genes: bin_066_contig14_28014_28811_-

658. RXN-11029
   Mur2Ac(oyl-L-Ala-γ-D-Glu-DAP-D-Ala-D-Ala)-PP-Dec + UDP-N-acetyl-α-D-glucosamine <=> H+ + {β-D-GlcNAc-(1→4)-3-O-[L-Ala-γ-D-Glu-DAP-D-Ala-D-Ala]-Mur2Ac}-PP-Dec + UDP  (cytosol)
   Genes: bin_066_contig14_25530_26621_-

659. RXN-14904
   α-D-ribofuranose <=> β-D-ribofuranose  (cytosol)

660. ribose pyranase (RXN0-5305)
   β-D-ribofuranose <=> aldehydo-D-ribose  (cytosol)

661. RXN-14883
   aldehydo-D-ribose <=> D-ribopyranose  (cytosol)

662. RXN-22287
   hydrosulfide <=> S2- + H+  (cytosol)

663. alpha-D-Glucose 1-epimerase (ALDOSE-1-EPIMERASE-RXN)
   α-D-glucopyranose <=> β-D-glucopyranose  (cytosol)
   Genes: (bin_066_contig18_207210_207368_+) or (bin_066_contig16_76638_77645_+) or (bin_066_contig18_207479_208234_+)

664. DNA-DIRECTED-RNA-POLYMERASE-RXN
   a nucleoside triphosphate + a ribonucleic acid => diphosphate + a ribonucleic acid  (cytosol)
   Genes: (bin_066_contig4_13752_13961_+) or (bin_066_contig18_90578_94174_-) or (bin_066_contig18_67629_68573_-) or (bin_066_contig18_86893_90537_-)

665. NADP+:ferredoxin oxidoreductase (1.18.1.2-RXN)
   NADP+ + H+ + 2 a reduced ferredoxin [iron-sulfur] cluster <=> 2 an oxidized ferredoxin [iron-sulfur] cluster + NADPH  (extracellular)
   Genes: bin_066_contig18_281423_282268_-

666. RXN-15468
   an oxidized ferredoxin [iron-sulfur] cluster [extracellular] + e- [cytosol] => a reduced ferredoxin [iron-sulfur] cluster [extracellular]

667. deoxynucleoside kinase (2.7.1.145-RXN)
   a 2'-deoxyribonucleoside + ATP => a 2'-deoxyribonucleoside 5'-monophosphate + ADP + H+  (cytosol)
   Genes: bin_066_contig24_90281_90853_-

668. RXN0-748
   dGDP + an oxidized NrdH glutaredoxin-like protein + H2O <=> GDP + a reduced NrdH glutaredoxin-like protein  (cytosol)
   Genes: (bin_066_contig22_12873_13337_-) or (bin_066_contig11_67001_67975_-) or (bin_066_contig22_13334_13798_-) or (bin_066_contig11_68705_69613_-) or (bin_066_contig11_67996_68685_-) or (bin_066_contig11_69672_69878_-) or (bin_066_contig22_11908_12858_-) or (bin_066_contig22_14419_15915_-) or (bin_066_contig11_69907_70176_-) or (bin_066_contig22_13904_14407_-)

669. RXN0-747
   dADP + an oxidized NrdH glutaredoxin-like protein + H2O <=> ADP + a reduced NrdH glutaredoxin-like protein  (cytosol)
   Genes: (bin_066_contig22_12873_13337_-) or (bin_066_contig11_67001_67975_-) or (bin_066_contig11_68705_69613_-) or (bin_066_contig22_13334_13798_-) or (bin_066_contig11_67996_68685_-) or (bin_066_contig11_69672_69878_-) or (bin_066_contig22_11908_12858_-) or (bin_066_contig22_14419_15915_-) or (bin_066_contig11_69907_70176_-) or (bin_066_contig22_13904_14407_-)

670. RXN0-722
   UDP + a reduced NrdH glutaredoxin-like protein => dUDP + an oxidized NrdH glutaredoxin-like protein + H2O  (cytosol)
   Genes: (bin_066_contig22_12873_13337_-) or (bin_066_contig11_67001_67975_-) or (bin_066_contig11_68705_69613_-) or (bin_066_contig22_13334_13798_-) or (bin_066_contig11_67996_68685_-) or (bin_066_contig11_69672_69878_-) or (bin_066_contig22_11908_12858_-) or (bin_066_contig22_14419_15915_-) or (bin_066_contig11_69907_70176_-) or (bin_066_contig22_13904_14407_-)

671. RIBONUCLEOSIDE-DIP-REDUCTII-RXN
   dCDP + an oxidized NrdH glutaredoxin-like protein + H2O <=> CDP + a reduced NrdH glutaredoxin-like protein  (cytosol)
   Genes: (bin_066_contig22_12873_13337_-) or (bin_066_contig11_67001_67975_-) or (bin_066_contig11_68705_69613_-) or (bin_066_contig22_13334_13798_-) or (bin_066_contig11_67996_68685_-) or (bin_066_contig11_69672_69878_-) or (bin_066_contig22_11908_12858_-) or (bin_066_contig22_14419_15915_-) or (bin_066_contig11_69907_70176_-) or (bin_066_contig22_13904_14407_-)

672. 2.7.11.13-RXN (PROTEIN-KINASE-RXN)
   ATP + a [protein]-(L-serine/L-threonine) => ADP + a [protein] (L-serine/L-threonine) phosphate + H+  (cytosol)
   Genes: (bin_066_contig4_21658_22008_+) or (bin_066_contig4_20783_21661_+) or (bin_066_contig4_22090_22515_+)

673. 3-hydroxy 3-methylglutaryl coenzymeA reductase phosphatase (3.1.3.16-RXN)
   a [protein] (L-serine/L-threonine) phosphate + H2O => a [protein]-(L-serine/L-threonine) + phosphate  (cytosol)
   Genes: bin_066_contig4_20040_20786_+

674. 3.1.11.2-RXN
   a [DNA]-3'-hydroxyl + H2O => a [DNA]-3'-hydroxyl + a 2'-deoxyribonucleoside 5'-monophosphate  (cytosol)
   Genes: bin_066_contig3_51189_51578_-

675. dihydroorotate dehydrogenase (RXN0-6491)
   a ubiquinone + (S)-dihydroorotate => a ubiquinol + orotate  (cytosol)
   Genes: (bin_066_contig16_18500_18709_+) or (bin_066_contig16_18040_18546_+) or (bin_066_contig16_17788_17997_+)

676. RXN0-6490
   orotate + 2 H+ + 2 e- => (S)-dihydroorotate  (cytosol)

677. dihydroorotate dehydrogenase (RXN0-6554)
   (S)-dihydroorotate + a menaquinone => orotate + a menaquinol  (cytosol)
   Genes: (bin_066_contig16_18500_18709_+) or (bin_066_contig16_18040_18546_+) or (bin_066_contig16_17788_17997_+)

678. RXN1YI0-14
   succinate [extracellular] + a plastoquinone [cytosol] => fumarate [extracellular] + a plastoquinol [cytosol]
   Genes: (bin_066_contig22_51565_53067_+) or (bin_066_contig10_50952_51995_+) or (bin_066_contig22_51260_51568_+) or (bin_066_contig22_53356_53718_+) or (bin_066_contig22_7930_9423_-) or (bin_066_contig10_51970_52344_+)

679. RXN1YI0-24
   fumarate [extracellular] + 2 H+ [extracellular] + 2 e- [cytosol] => succinate [extracellular]

680. MALTODEXGLUCOSID-RXN
   a (1→4)-α-D-glucan + H2O => a (1→4)-α-D-glucan + D-glucopyranose  (cytosol)
   Genes: (bin_066_contig6_11089_11808_+) or (bin_066_contig20_571456_572034_+) or (bin_066_contig33_76179_76424_-) or (bin_066_contig6_12284_12778_+) or (bin_066_contig6_11847_12215_+) or (bin_066_contig33_74664_74900_-) or (bin_066_contig33_75675_75860_-) or (bin_066_contig20_572405_572686_+) or (bin_066_contig20_572172_572399_+)

681. NUCLEOSIDE-DEOXYRIBOSYLTRANSFERASE-RXN
   a 2'-deoxyribonucleoside + a nucleobase <=> a 2'-deoxyribonucleoside + a nucleobase  (cytosol)
   Genes: bin_066_contig16_934_1065_-